Glycerophospholipid metabolism in Clostridium hathewayi WAL 18680 (part 2 of 2)
Subsystem of AGORA2 Clostridium hathewayi WAL 18680, a genome-scale metabolic model of Clostridium hathewayi WAL 18680, version 2.01. It holds 173 reactions and 68 genes.

- Glycerol 3-phosphate + proton + fa3coa,Iso-C15:0 CoA Isopentadecanoyl-CoA => 1-isopentadecanoyl-sn-glycerol 3-phosphate (13-methyl-tetradecanoyl, iso-C15) + Coenzyme A in the cytosol. isopentadecanoyl-glycerol-3-phosphate O-acyltransferase (EC 2.3.1.15), encoded by HMPREF9473_RS12030 and HMPREF9473_RS13220.
- 1-isopentadecanoyl-sn-glycerol 3-phosphate (13-methyl-tetradecanoyl, iso-C15) + fa3coa,Iso-C15:0 CoA Isopentadecanoyl-CoA => Coenzyme A + proton + 1,2-diisopentadecanoyl-sn-glycerol 3-phosphate (13-methyl-tetradecanoyl, iso-C15) in the cytosol. isopentadecanoyl-1-acylglycerol-3-phosphate O-acyltransferase (EC 2.3.1.51), encoded by HMPREF9473_RS00015 or WP_006778061.1.
- CTP + proton + 1,2-diisopentadecanoyl-sn-glycerol 3-phosphate (13-methyl-tetradecanoyl, iso-C15) => CDP-1,2-diisopentadecanoylglycerol (13-methyl-tetradecanoyl, iso-C15) + Diphosphate in the cytosol. isopentadecanoyl-phosphatidate cytidylyltransferase (EC 2.7.7.41), encoded by WP_006780308.1 or HMPREF9473_RS11640.
- CDP-1,2-diisopentadecanoylglycerol (13-methyl-tetradecanoyl, iso-C15) + Glycerol 3-phosphate => CMP + proton + Phosphatidylglycerophosphate (13-methyltetradecanoyl, iso-C15) in the cytosol. isopentadecanoyl-CDPdiacylglycerolsn-glycerol-3-phosphate 3-phosphatidyltransferase (EC 2.7.8.5), encoded by WP_006780439.1 or HMPREF9473_RS12300 or HMPREF9473_RS13910.
- Water + Phosphatidylglycerophosphate (13-methyltetradecanoyl, iso-C15) => Phosphatidylglycerol (13-methyltetradecanoyl, iso-C15) + hydrogenphosphate in the cytosol. isopentadecanoyl-Phosphatidylglycerophosphate phosphohydrolase (EC 3.1.3.27), encoded by HMPREF9473_RS14730.
- Glycerol 3-phosphate + proton + fa6coa,Iso-C16:0 CoA Isohexadecanoyl-CoA => 1-isohexadecanoyl-sn-glycerol 3-phosphate (14-methyl-pentadecanoyl, iso-C16) + Coenzyme A in the cytosol. isohexadecanoyl-glycerol-3-phosphate O-acyltransferase (EC 2.3.1.15), encoded by HMPREF9473_RS12030 and HMPREF9473_RS13220.
- 1-isohexadecanoyl-sn-glycerol 3-phosphate (14-methyl-pentadecanoyl, iso-C16) + fa6coa,Iso-C16:0 CoA Isohexadecanoyl-CoA => Coenzyme A + proton + 1,2-diisohexadecanoyl-sn-glycerol 3-phosphate (14-methyl-pentadecanoyl, iso-C16) in the cytosol. isohexadecanoyl-1-acylglycerol-3-phosphate O-acyltransferase (EC 2.3.1.51), encoded by WP_006778061.1 or HMPREF9473_RS00015.
- CTP + proton + 1,2-diisohexadecanoyl-sn-glycerol 3-phosphate (14-methyl-pentadecanoyl, iso-C16) => CDP-1,2-diisohexadecanoylglycerol (14-methyl-pentadecanoyl, iso-C16) + Diphosphate in the cytosol. isohexadecanoyl-phosphatidate cytidylyltransferase (EC 2.7.7.41), encoded by WP_006780308.1 or HMPREF9473_RS11640.
- CDP-1,2-diisohexadecanoylglycerol (14-methyl-pentadecanoyl, iso-C16) + Glycerol 3-phosphate => CMP + proton + Phosphatidylglycerophosphate (14-methylpentadecanoyl, iso-C16) in the cytosol. isohexadecanoyl-CDPdiacylglycerolsn-glycerol-3-phosphate 3-phosphatidyltransferase (EC 2.7.8.5), encoded by WP_006780439.1 or HMPREF9473_RS13910 or HMPREF9473_RS12300.
- Water + Phosphatidylglycerophosphate (14-methylpentadecanoyl, iso-C16) => Phosphatidylglycerol (14-methylpentadecanoyl, iso-C16) + hydrogenphosphate in the cytosol. isohexadecanoyl-Phosphatidylglycerophosphate phosphohydrolase (EC 3.1.3.27), encoded by HMPREF9473_RS14730.
- Glycerol 3-phosphate + fa11coa, Iso-C17:0 CoA Isoheptadecanoyl-CoA => 1-isoheptadecanoyl-sn-glycerol 3-phosphate (15-methyl-hexadecanoyl, iso-C17) + Coenzyme A in the cytosol. isoheptadecanoyl-glycerol-3-phosphate O-acyltransferase (EC 2.3.1.15), encoded by HMPREF9473_RS13220 and HMPREF9473_RS12030.
- 1-isoheptadecanoyl-sn-glycerol 3-phosphate (15-methyl-hexadecanoyl, iso-C17) + fa11coa, Iso-C17:0 CoA Isoheptadecanoyl-CoA => Coenzyme A + 1,2-diisoheptadecanoyl-sn-glycerol 3-phosphate (15-methyl-hexadecanoyl, iso-C17) in the cytosol. isoheptadecanoyl-1-acylglycerol-3-phosphate O-acyltransferase (EC 2.3.1.51), encoded by HMPREF9473_RS00015 or WP_006778061.1.
- CTP + proton + 1,2-diisoheptadecanoyl-sn-glycerol 3-phosphate (15-methyl-hexadecanoyl, iso-C17) => CDP-1,2-diisoheptadecanoylglycerol (15-methyl-hexadecanoyl, iso-C17) + Diphosphate in the cytosol. isoheptadecanoyl-phosphatidate cytidylyltransferase (EC 2.7.7.41), encoded by HMPREF9473_RS11640 or WP_006780308.1.
- CDP-1,2-diisoheptadecanoylglycerol (15-methyl-hexadecanoyl, iso-C17) + Glycerol 3-phosphate => CMP + proton + Phosphatidylglycerophosphate (15-methyl-hexadecanoyl, iso-C17) in the cytosol. isoheptadecanoyl-CDPdiacylglycerolsn-glycerol-3-phosphate 3-phosphatidyltransferase (EC 2.7.8.5), encoded by WP_006780439.1 or HMPREF9473_RS13910 or HMPREF9473_RS12300.
- Water + Phosphatidylglycerophosphate (15-methyl-hexadecanoyl, iso-C17) => Phosphatidylglycerol (15-methyl-hexadecanoyl, iso-C17) + hydrogenphosphate in the cytosol. isoheptadecanoyl-Phosphatidylglycerophosphate phosphohydrolase (EC 3.1.3.27), encoded by HMPREF9473_RS14730.
- CDP-1,2-diisoheptadecanoylglycerol (15-methyl-hexadecanoyl, iso-C17) + L-serine => CMP + proton + Phosphatidylserine (15-methyl-hexadecanoyl, iso-C17) in the cytosol. isoheptadecanoyl-CDPdiacylglycerol-serine O-phosphatidyltransferase (EC 2.7.8.8), no gene assigned.
- proton + Phosphatidylserine (15-methyl-hexadecanoyl, iso-C17) => Carbon dioxide + Phosphatidylethanolamine (15-methyl-hexadecanoyl, iso-C17) in the cytosol. isoheptadecanoyl-phosphatidylserine decarboxylase (EC 4.1.1.65), no gene assigned.
- CTP + Glycerol 3-phosphate + proton => CDPglycerol + Diphosphate in the cytosol. glycerol-3-phosphate cytidylyltransferase (EC 2.7.7.39), no gene assigned.
- Glycerol 3-phosphate + Nicotinamide adenine dinucleotide phosphate => Dihydroxyacetone phosphate + proton + Nicotinamide adenine dinucleotide phosphate - reduced in the cytosol. glycerol-3-phosphate dehydrogenase (NADP) (EC 1.1.1.94), encoded by HMPREF9473_RS13215 or HMPREF9473_RS13215.
- Glycerol 3-phosphate + Ubiquinone-8 => Dihydroxyacetone phosphate + Ubiquinol-8 in the cytosol. glycerol-3-phosphate dehydrogenase (ubiquinone-8) (EC 1.1.99.5), encoded by WP_006780628.1 or HMPREF9473_RS21995.
- Flavin adenine dinucleotide oxidized + Glycerol 3-phosphate => Dihydroxyacetone phosphate + Flavin adenine dinucleotide reduced in the cytosol. glycerol 3 phosphate dehydrogenase FAD (EC 1.1.5.3), encoded by HMPREF9473_RS21995 or WP_006780628.1.
- Glycerophosphodiester + Water <=> Glycerol 3-phosphate + proton + alcohol in the cytosol. Glycerophosphodiester glycerophosphohydrolase, encoded by WP_006779395.1.
- D-Galactosyldiacylglycerol + 2 Water <=> Galactosylglycerol + 2 R total + 2 proton in the cytosol. 1,2-Diacyl-3-beta-D-galactosyl-sn-glycerol acylhydrolase, encoded by WP_006779091.1.
- 1,2-Diacyl-sn-glycerol (didodecanoyl, n-C12:0) + ATP => ADP + proton + 1,2-didodecanoyl-sn-glycerol 3-phosphate in the cytosol. diacylglycerol kinase (n-C12:0) (EC 2.7.1.107), encoded by WP_006780939.1 or WP_006781065.1 or WP_006779535.1.
- 1,2-Diacyl-sn-glycerol (ditetradecanoyl, n-C14:0) + ATP => ADP + proton + 1,2-ditetradecanoyl-sn-glycerol 3-phosphate in the cytosol. diacylglycerol kinase (n-C14:0) (EC 2.7.1.107), encoded by WP_006779535.1 or WP_006780939.1 or WP_006781065.1.
- 1,2-Diacyl-sn-glycerol (ditetradec-7-enoyl, n-C14:1) + ATP => ADP + proton + 1,2-ditetradec-7-enoyl-sn-glycerol 3-phosphate in the cytosol. diacylglycerol kinase (n-C14:1) (EC 2.7.1.107), encoded by WP_006779535.1 or WP_006780939.1 or WP_006781065.1.
- 1,2-Diacyl-sn-glycerol (dihexadecanoyl, n-C16:0) + ATP => ADP + proton + 1,2-dihexadecanoyl-sn-glycerol 3-phosphate in the cytosol. diacylglycerol kinase (n-C16:0) (EC 2.7.1.107), encoded by WP_006781065.1 or WP_006780939.1 or WP_006779535.1.
- 1,2-Diacyl-sn-glycerol (dihexadec-9-enoyl, n-C16:1) + ATP => ADP + proton + 1,2-dihexadec-9-enoyl-sn-glycerol 3-phosphate in the cytosol. diacylglycerol kinase (n-C16:1) (EC 2.7.1.107), encoded by WP_006779535.1 or WP_006781065.1 or WP_006780939.1.
- 1,2-Diacyl-sn-glycerol (dioctadecanoyl, n-C18:0) + ATP => ADP + proton + 1,2-dioctadecanoyl-sn-glycerol 3-phosphate in the cytosol. diacylglycerol kinase (n-C18:0) (EC 2.7.1.107), encoded by WP_006781065.1 or WP_006780939.1 or WP_006779535.1.
- 1,2-Diacyl-sn-glycerol (dioctadec-11-enoyl, n-C18:1) + ATP => ADP + proton + 1,2-dioctadec-11-enoyl-sn-glycerol 3-phosphate in the cytosol. diacylglycerol kinase (n-C18:1) (EC 2.7.1.107), encoded by WP_006780939.1 or WP_006781065.1 or WP_006779535.1.
- (2-Aminoethyl)phosphonate + CTP + proton => CMP-2-aminoethylphosphonate + Diphosphate in the cytosol. Ethanolamine-Phosphate Cytidylyltransferase (EC 2.7.7.14), encoded by HMPREF9473_RS12830.
- Glycerol 1,2-cyclic phosphate + Water <=> DL-Glyceryl 1-phosphate in the cytosol. Glycerol 1,2-cyclic phosphate 2-glycerophosphohydrolase, encoded by WP_006779395.1.
- sn-Glycero-3-phosphocholine + Water => Choline + Glycerol 3-phosphate + proton in the cytosol. Glycerophosphodiester Phosphodiesterase (Glycerophosphocholine) (EC 3.1.4.2, 3.1.4.46), encoded by (HMPREF9473_RS22610 or HMPREF9473_RS04325 or HMPREF9473_RS07085 or WP_006782391.1 or HMPREF9473_RS21830 or WP_006778848.1) or WP_006779395.1.
- Choline + Nicotinamide adenine dinucleotide phosphate <=> betaine aldehyde + proton + Nicotinamide adenine dinucleotide phosphate - reduced in the cytosol. Choline dehydrogenase (NADP), encoded by WP_006782377.1 or HMPREF9473_RS10270 or WP_006782341.1 or HMPREF9473_RS00800 or HMPREF9473_RS07150 or WP_006779407.1 or WP_006780038.1.
- 1,2-Dianteisoheptadecanoyl-sn-glycerol + ATP => ADP + proton + 1,2-dianteisoheptadecanoyl-sn-glycerol 3-phosphate (14-methyl-hexadecanoyl, anteiso-C17) in the cytosol. anteisoheptadecanoyl-Diacylglycerol kinase (EC 2.7.1.107), encoded by WP_006781065.1 or WP_006780939.1 or WP_006779535.1.
- 1,2-Dianteisopentadecanoyl-sn-glycerol + ATP => ADP + proton + 1,2-dianteisopentadecanoyl-sn-glycerol 3-phosphate (12-methyl-tetradecanoyl, anteiso-C15) in the cytosol. anteisopentadecanoyl-Diacylglycerol kinase (EC 2.7.1.107), encoded by WP_006780939.1 or WP_006781065.1 or WP_006779535.1.
- 1,2-Diisoheptadecanoyl-sn-glycerol + ATP => ADP + proton + 1,2-diisoheptadecanoyl-sn-glycerol 3-phosphate (15-methyl-hexadecanoyl, iso-C17) in the cytosol. isoheptadecanoyl-Diacylglycerol kinase (EC 2.7.1.107), encoded by WP_006780939.1 or WP_006781065.1 or WP_006779535.1.
- 1,2-Diisohexadecanoyl-sn-glycerol + ATP => ADP + proton + 1,2-diisohexadecanoyl-sn-glycerol 3-phosphate (14-methyl-pentadecanoyl, iso-C16) in the cytosol. isohexadecanoyl-Diacylglycerol kinase (EC 2.7.1.107), encoded by WP_006779535.1 or WP_006781065.1 or WP_006780939.1.
- 1,2-Diisopentadecanoyl-sn-glycerol + ATP => ADP + proton + 1,2-diisopentadecanoyl-sn-glycerol 3-phosphate (13-methyl-tetradecanoyl, iso-C15) in the cytosol. isopentadecanoyl-Diacylglycerol kinase (EC 2.7.1.107), encoded by WP_006779535.1 or WP_006781065.1 or WP_006780939.1.
- 1,2-Diisotetradecanoyl-sn-glycerol + ATP => ADP + proton + 1,2-diisotetradecanoyl-sn-glycerol 3-phosphate (12-methyl-tridecanoyl, iso-C14) in the cytosol. isotetradecanoyl-Diacylglycerol kinase (EC 2.7.1.107), encoded by WP_006779535.1 or WP_006781065.1 or WP_006780939.1.
- 2-Acyl-Sn-Glycero-3-Phosphocholine <=> lysophosphatidylcholine in the cytosol. Lysolecithin 2,3-acylmutase, encoded by WP_006778649.1 or HMPREF9473_RS03330 or HMPREF9473_RS03065.
- 1-Acyl-sn-glycero-3-phosphoethanolamine (n-C12:0) + Water => laurate + sn-Glycero-3-phosphoethanolamine + proton in the cytosol. Lysophospholipase L1 (2-acylglycerophosphoethanolamine, n-C12:0) (EC 3.1.1.5), encoded by HMPREF9473_RS04655 or HMPREF9473_RS01560 or WP_006771611.1 or WP_006778292.1 or HMPREF9473_RS02500 or HMPREF9473_RS00230.
- sn-Glycero-3-phosphoethanolamine + Water => Ethanolamine + Glycerol 3-phosphate + proton in the cytosol. Glycerophosphodiester phosphodiesterase (Glycerophosphoethanolamine) (EC 3.1.4.46), encoded by (HMPREF9473_RS22610 or HMPREF9473_RS04325 or HMPREF9473_RS07085 or HMPREF9473_RS21830 or WP_006782391.1 or WP_006778848.1) or WP_006779395.1.
- 1-Acyl-sn-glycero-3-phosphoethanolamine (n-C14:0) + Water => sn-Glycero-3-phosphoethanolamine + proton + tetradecanoate (n-C14:0) in the cytosol. Lysophospholipase L1 (2-acylglycerophosphoethanolamine, n-C14:0) (EC 3.1.1.5), encoded by WP_006778292.1 or WP_006771611.1 or HMPREF9473_RS02500 or HMPREF9473_RS00230 or HMPREF9473_RS04655 or HMPREF9473_RS01560.
- 1-Acyl-sn-glycero-3-phosphoethanolamine (n-C14:1) + Water => sn-Glycero-3-phosphoethanolamine + proton + tetradecenoate (n-C14:1) in the cytosol. Lysophospholipase L1 (2-acylglycerophosphoethanolamine, n-C14:1) (EC 3.1.1.5), encoded by HMPREF9473_RS00230 or WP_006771611.1 or WP_006778292.1 or HMPREF9473_RS02500 or HMPREF9473_RS01560 or HMPREF9473_RS04655.
- 1-Acyl-sn-glycero-3-phosphoethanolamine (n-C16:0) + Water => sn-Glycero-3-phosphoethanolamine + proton + Hexadecanoate (n-C16:0) in the cytosol. Lysophospholipase L1 (2-acylglycerophosphoethanolamine, n-C16:0) (EC 3.1.1.5), encoded by HMPREF9473_RS00230 or HMPREF9473_RS02500 or WP_006771611.1 or WP_006778292.1 or HMPREF9473_RS01560 or HMPREF9473_RS04655.
- 1-Acyl-sn-glycero-3-phosphoethanolamine (n-C16:1) + Water => sn-Glycero-3-phosphoethanolamine + proton + Hexadecenoate (n-C16:1) in the cytosol. Lysophospholipase L1 (2-acylglycerophosphoethanolamine, n-C16:1) (EC 3.1.1.5), encoded by HMPREF9473_RS04655 or HMPREF9473_RS01560 or HMPREF9473_RS00230 or WP_006771611.1 or WP_006778292.1 or HMPREF9473_RS02500.
- 1-Acyl-sn-glycero-3-phosphoethanolamine (n-C18:0) + Water => sn-Glycero-3-phosphoethanolamine + proton + octadecanoate (n-C18:0) in the cytosol. Lysophospholipase L1 (2-acylglycerophosphoethanolamine, n-C18:0) (EC 3.1.1.5), encoded by HMPREF9473_RS00230 or WP_006778292.1 or WP_006771611.1 or HMPREF9473_RS02500 or HMPREF9473_RS01560 or HMPREF9473_RS04655.
- 1-Acyl-sn-glycero-3-phosphoethanolamine (n-C18:1) + Water => sn-Glycero-3-phosphoethanolamine + proton + octadecenoate (n-C18:1) in the cytosol. Lysophospholipase L1 (2-acylglycerophosphoethanolamine, n-C18:1) (EC 3.1.1.5), encoded by HMPREF9473_RS01560 or HMPREF9473_RS04655 or HMPREF9473_RS02500 or WP_006778292.1 or WP_006771611.1 or HMPREF9473_RS00230.
- 1-Acyl-sn-glycero-3-phosphoglycerol (n-C12:0) + Water => laurate + Glycerophosphoglycerol + proton in the cytosol. Lysophospholipase L1 (2-acylglycerophosphoglycerol, n-C12:0) (EC 3.1.1.5), encoded by HMPREF9473_RS04655 or HMPREF9473_RS01560 or HMPREF9473_RS00230 or HMPREF9473_RS02500 or WP_006778292.1 or WP_006771611.1.
- Glycerophosphoglycerol + Water => Glycerol 3-phosphate + Glycerol + proton in the cytosol. Glycerophosphodiester phosphodiesterase (Glycerophosphoglycerol) (EC 3.1.4.46), encoded by HMPREF9473_RS07085 or HMPREF9473_RS04325 or WP_006782391.1 or HMPREF9473_RS21830 or WP_006778848.1 or HMPREF9473_RS22610.
- 1-Acyl-sn-glycero-3-phosphoglycerol (n-C14:0) + Water => Glycerophosphoglycerol + proton + tetradecanoate (n-C14:0) in the cytosol. Lysophospholipase L1 (2-acylglycerophosphoglycerol, n-C14:0) (EC 3.1.1.5), encoded by HMPREF9473_RS04655 or HMPREF9473_RS01560 or HMPREF9473_RS00230 or HMPREF9473_RS02500 or WP_006771611.1 or WP_006778292.1.
- 1-Acyl-sn-glycero-3-phosphoglycerol (n-C14:1) + Water => Glycerophosphoglycerol + proton + tetradecenoate (n-C14:1) in the cytosol. Lysophospholipase L1 (2-acylglycerophosphoglycerol, n-C14:1) (EC 3.1.1.5), encoded by HMPREF9473_RS04655 or HMPREF9473_RS01560 or HMPREF9473_RS02500 or WP_006778292.1 or WP_006771611.1 or HMPREF9473_RS00230.
- 1-Acyl-sn-glycero-3-phosphoglycerol (n-C16:0) + Water => Glycerophosphoglycerol + proton + Hexadecanoate (n-C16:0) in the cytosol. Lysophospholipase L1 (2-acylglycerophosphoglycerol, n-C16:0) (EC 3.1.1.5), encoded by WP_006771611.1 or WP_006778292.1 or HMPREF9473_RS02500 or HMPREF9473_RS00230 or HMPREF9473_RS01560 or HMPREF9473_RS04655.
- 1-Acyl-sn-glycero-3-phosphoglycerol (n-C16:1) + Water => Glycerophosphoglycerol + proton + Hexadecenoate (n-C16:1) in the cytosol. Lysophospholipase L1 (2-acylglycerophosphoglycerol, n-C16:1) (EC 3.1.1.5), encoded by HMPREF9473_RS00230 or WP_006778292.1 or WP_006771611.1 or HMPREF9473_RS02500 or HMPREF9473_RS04655 or HMPREF9473_RS01560.
- 1-Acyl-sn-glycero-3-phosphoglycerol (n-C18:0) + Water => Glycerophosphoglycerol + proton + octadecanoate (n-C18:0) in the cytosol. Lysophospholipase L1 (2-acylglycerophosphoglycerol, n-C18:0) (EC 3.1.1.5), encoded by HMPREF9473_RS02500 or WP_006771611.1 or WP_006778292.1 or HMPREF9473_RS00230 or HMPREF9473_RS01560 or HMPREF9473_RS04655.
- 1-Acyl-sn-glycero-3-phosphoglycerol (n-C18:1) + Water => Glycerophosphoglycerol + proton + octadecenoate (n-C18:1) in the cytosol. Lysophospholipase L1 (2-acylglycerophosphoglycerol, n-C18:1) (EC 3.1.1.5), encoded by HMPREF9473_RS00230 or WP_006778292.1 or WP_006771611.1 or HMPREF9473_RS02500 or HMPREF9473_RS01560 or HMPREF9473_RS04655.
- 2-dodecanoyl-sn-glycerol 3-phosphate + Water => laurate + Glycerol 3-phosphate + 2 proton in the cytosol. Lysophospholipase L2 (2-acylglycerophosphotidate, n-C12:0) (EC 3.1.1.5), encoded by HMPREF9473_RS04655 or HMPREF9473_RS01560 or HMPREF9473_RS00230 or HMPREF9473_RS02500 or WP_006771611.1 or WP_006778292.1.
- 2-tetradecanoyl-sn-glycerol 3-phosphate + Water => Glycerol 3-phosphate + 2 proton + tetradecanoate (n-C14:0) in the cytosol. Lysophospholipase L2 (2-acylglycerophosphotidate, n-C14:0) (EC 3.1.1.5), encoded by HMPREF9473_RS04655 or HMPREF9473_RS01560 or HMPREF9473_RS02500 or WP_006771611.1 or WP_006778292.1 or HMPREF9473_RS00230.
- 2-tetradec-7-enoyl-sn-glycerol 3-phosphate + Water => Glycerol 3-phosphate + 2 proton + tetradecenoate (n-C14:1) in the cytosol. Lysophospholipase L2 (2-acylglycerophosphotidate, n-C14:1) (EC 3.1.1.5), encoded by HMPREF9473_RS01560 or HMPREF9473_RS04655 or HMPREF9473_RS00230 or WP_006771611.1 or WP_006778292.1 or HMPREF9473_RS02500.
- 2-hexadecanoyl-sn-glycerol 3-phosphate + Water => Glycerol 3-phosphate + 2 proton + Hexadecanoate (n-C16:0) in the cytosol. Lysophospholipase L2 (2-acylglycerophosphotidate, n-C16:0) (EC 3.1.1.5), encoded by HMPREF9473_RS01560 or HMPREF9473_RS04655 or WP_006771611.1 or WP_006778292.1 or HMPREF9473_RS02500 or HMPREF9473_RS00230.
- 2-hexadec-9-enoyl-sn-glycerol 3-phosphate + Water => Glycerol 3-phosphate + 2 proton + Hexadecenoate (n-C16:1) in the cytosol. Lysophospholipase L2 (2-acylglycerophosphotidate, n-C16:1) (EC 3.1.1.5), encoded by HMPREF9473_RS04655 or HMPREF9473_RS01560 or HMPREF9473_RS00230 or HMPREF9473_RS02500 or WP_006771611.1 or WP_006778292.1.
- 2-octadecanoyl-sn-glycerol 3-phosphate + Water => Glycerol 3-phosphate + 2 proton + octadecanoate (n-C18:0) in the cytosol. Lysophospholipase L2 (2-acylglycerophosphotidate, n-C18:0) (EC 3.1.1.5), encoded by HMPREF9473_RS04655 or HMPREF9473_RS01560 or HMPREF9473_RS02500 or WP_006771611.1 or WP_006778292.1 or HMPREF9473_RS00230.
- 2-octadec-11-enoyl-sn-glycerol 3-phosphate + Water => Glycerol 3-phosphate + 2 proton + octadecenoate (n-C18:1) in the cytosol. Lysophospholipase L2 (2-acylglycerophosphotidate, n-C18:1) (EC 3.1.1.5), encoded by HMPREF9473_RS00230 or WP_006778292.1 or WP_006771611.1 or HMPREF9473_RS02500 or HMPREF9473_RS01560 or HMPREF9473_RS04655.
- 2-Acyl-sn-glycero-3-phosphoethanolamine (n-C12:0) + Water => laurate + sn-Glycero-3-phosphoethanolamine + proton in the cytosol. Lysophospholipase L2 (2-acylglycerophosphoethanolamine, n-C12:0) (EC 3.1.1.5), encoded by HMPREF9473_RS04655 or HMPREF9473_RS01560 or HMPREF9473_RS00230 or HMPREF9473_RS02500 or WP_006771611.1 or WP_006778292.1.
- 2-Acyl-sn-glycero-3-phosphoethanolamine (n-C14:0) + Water => sn-Glycero-3-phosphoethanolamine + proton + tetradecanoate (n-C14:0) in the cytosol. Lysophospholipase L2 (2-acylglycerophosphoethanolamine, n-C14:0) (EC 3.1.1.5), encoded by HMPREF9473_RS01560 or HMPREF9473_RS04655 or HMPREF9473_RS00230 or HMPREF9473_RS02500 or WP_006771611.1 or WP_006778292.1.
- 2-Acyl-sn-glycero-3-phosphoethanolamine (n-C14:1) + Water => sn-Glycero-3-phosphoethanolamine + proton + tetradecenoate (n-C14:1) in the cytosol. Lysophospholipase L2 (2-acylglycerophosphoethanolamine, n-C14:1) (EC 3.1.1.5), encoded by HMPREF9473_RS00230 or WP_006771611.1 or WP_006778292.1 or HMPREF9473_RS02500 or HMPREF9473_RS01560 or HMPREF9473_RS04655.
- 2-Acyl-sn-glycero-3-phosphoethanolamine (n-C16:0) + Water => sn-Glycero-3-phosphoethanolamine + proton + Hexadecanoate (n-C16:0) in the cytosol. Lysophospholipase L2 (2-acylglycerophosphoethanolamine, n-C16:0) (EC 3.1.1.5), encoded by HMPREF9473_RS01560 or HMPREF9473_RS04655 or HMPREF9473_RS02500 or WP_006778292.1 or WP_006771611.1 or HMPREF9473_RS00230.
- 2-Acyl-sn-glycero-3-phosphoethanolamine (n-C16:1) + Water => sn-Glycero-3-phosphoethanolamine + proton + Hexadecenoate (n-C16:1) in the cytosol. Lysophospholipase L2 (2-acylglycerophosphoethanolamine, n-C16:1) (EC 3.1.1.5), encoded by HMPREF9473_RS02500 or WP_006778292.1 or WP_006771611.1 or HMPREF9473_RS00230 or HMPREF9473_RS04655 or HMPREF9473_RS01560.
- 2-Acyl-sn-glycero-3-phosphoethanolamine (n-C18:0) + Water => sn-Glycero-3-phosphoethanolamine + proton + octadecanoate (n-C18:0) in the cytosol. Lysophospholipase L2 (2-acylglycerophosphoethanolamine, n-C18:0) (EC 3.1.1.5), encoded by HMPREF9473_RS01560 or HMPREF9473_RS04655 or WP_006771611.1 or WP_006778292.1 or HMPREF9473_RS02500 or HMPREF9473_RS00230.
- 2-Acyl-sn-glycero-3-phosphoethanolamine (n-C18:1) + Water => sn-Glycero-3-phosphoethanolamine + proton + octadecenoate (n-C18:1) in the cytosol. Lysophospholipase L2 (2-acylglycerophosphoethanolamine, n-C18:1) (EC 3.1.1.5), encoded by HMPREF9473_RS01560 or HMPREF9473_RS04655 or HMPREF9473_RS00230 or WP_006778292.1 or WP_006771611.1 or HMPREF9473_RS02500.
- 2-Acyl-sn-glycero-3-phosphoglycerol (n-C12:0) + Water => laurate + Glycerophosphoglycerol + proton in the cytosol. Lysophospholipase L2 (2-acylglycerophosphoglycerol, n-C12:0) (EC 3.1.1.5), encoded by HMPREF9473_RS04655 or HMPREF9473_RS01560 or WP_006771611.1 or WP_006778292.1 or HMPREF9473_RS02500 or HMPREF9473_RS00230.
- 2-Acyl-sn-glycero-3-phosphoglycerol (n-C14:0) + Water => Glycerophosphoglycerol + proton + tetradecanoate (n-C14:0) in the cytosol. Lysophospholipase L2 (2-acylglycerophosphoglycerol, n-C14:0) (EC 3.1.1.5), encoded by HMPREF9473_RS04655 or HMPREF9473_RS01560 or HMPREF9473_RS00230 or HMPREF9473_RS02500 or WP_006771611.1 or WP_006778292.1.
- 2-Acyl-sn-glycero-3-phosphoglycerol (n-C14:1) + Water => Glycerophosphoglycerol + proton + tetradecenoate (n-C14:1) in the cytosol. Lysophospholipase L2 (2-acylglycerophosphoglycerol, n-C14:1) (EC 3.1.1.5), encoded by HMPREF9473_RS01560 or HMPREF9473_RS04655 or HMPREF9473_RS00230 or HMPREF9473_RS02500 or WP_006771611.1 or WP_006778292.1.
- 2-Acyl-sn-glycero-3-phosphoglycerol (n-C16:0) + Water => Glycerophosphoglycerol + proton + Hexadecanoate (n-C16:0) in the cytosol. Lysophospholipase L2 (2-acylglycerophosphoglycerol, n-C16:0) (EC 3.1.1.5), encoded by HMPREF9473_RS00230 or HMPREF9473_RS02500 or WP_006771611.1 or WP_006778292.1 or HMPREF9473_RS04655 or HMPREF9473_RS01560.
- 2-Acyl-sn-glycero-3-phosphoglycerol (n-C16:1) + Water => Glycerophosphoglycerol + proton + Hexadecenoate (n-C16:1) in the cytosol. Lysophospholipase L2 (2-acylglycerophosphoglycerol, n-C16:1) (EC 3.1.1.5), encoded by HMPREF9473_RS04655 or HMPREF9473_RS01560 or WP_006771611.1 or WP_006778292.1 or HMPREF9473_RS02500 or HMPREF9473_RS00230.
- 2-Acyl-sn-glycero-3-phosphoglycerol (n-C18:0) + Water => Glycerophosphoglycerol + proton + octadecanoate (n-C18:0) in the cytosol. Lysophospholipase L2 (2-acylglycerophosphoglycerol, n-C18:0) (EC 3.1.1.5), encoded by HMPREF9473_RS04655 or HMPREF9473_RS01560 or HMPREF9473_RS02500 or WP_006771611.1 or WP_006778292.1 or HMPREF9473_RS00230.
- 2-Acyl-sn-glycero-3-phosphoglycerol (n-C18:1) + Water => Glycerophosphoglycerol + proton + octadecenoate (n-C18:1) in the cytosol. Lysophospholipase L2 (2-acylglycerophosphoglycerol, n-C18:1) (EC 3.1.1.5), encoded by HMPREF9473_RS00230 or HMPREF9473_RS02500 or WP_006778292.1 or WP_006771611.1 or HMPREF9473_RS01560 or HMPREF9473_RS04655.
- N-methylethanolaminium phosphate(1-) + CTP + proton <=> CDP-N-methylethanolamine + Diphosphate in the cytosol. CTP:N-methylethanolamine-phosphate cytidylyltransferase, encoded by WP_006782180.1 or HMPREF9473_RS20765.
- CTP + O-phosphonatoethanaminium(1-) + proton => CDP-ethanolamine(1-) + Diphosphate in the cytosol. Phosphoethanolamine Cytidyltransferase (EC 2.7.7.14), encoded by HMPREF9473_RS12830.
- 1-alkyl 2-acylglycerol + CDP-ethanolamine(1-) + proton => 1-alkyl 2-acylglycerol 3-phosphoethanolamine + CMP + Water in the cytosol. Alkyl Acylglycerol Phosphoethanolamine Transferase, encoded by WP_006779788.1 or HMPREF9473_RS09055.